AGORA2 Cronobacter sakazakii ES35: Nucleotide interconversion
Organism: Cronobacter sakazakii ES35
83 reactions and 62 genes.

1. 2,3-Cyclic UMP 3-nucleotidohydrolase (23PDE2), EC 3.1.4.16
   2,3-cyclic UMP(1-) + Water -> 3-UMP(2-) + proton  (cytosol)
   Genes: UQ1_RS0118690 or CsakCS931_RS18875
   MetaNetX MNXR34

2. 2,3-Cyclic CMP 3-nucleotidohydrolase (23PDE4), EC 3.1.4.16
   2,3-Cyclic CMP + Water -> 3-cmp + proton  (cytosol)
   Genes: CsakCS931_RS18875 or UQ1_RS0118690
   MetaNetX MNXR35

3. 2,3-Cyclic AMP 3-nucleotidohydrolase (23PDE7), EC 3.1.4.16
   2,3-Cyclic AMP + Water -> 3-AMP(2-) + proton  (cytosol)
   Genes: UQ1_RS0118690 or CsakCS931_RS18875
   MetaNetX MNXR36

4. 2,3-Cyclic GMP 3-nucleotidohydrolase (23PDE9), EC 3.1.4.16
   2,3-Cyclic GMP + Water -> 3-GMP + proton  (cytosol)
   Genes: CsakCS931_RS18875 or UQ1_RS0118690
   MetaNetX MNXR37

5. Adenylate Kinase (ADK1), EC 2.7.4.3
   AMP + ATP <-> 2 ADP  (cytosol)
   Genes: 1159614.3.1425_17.peg
   Rhea 12976; KEGG R00127; MetaNetX MNXR95450

6. Adentylate Kinase (GTP) (ADK3), EC 2.7.4.10, 2.7.4.4
   AMP + GTP <-> ADP + GDP  (cytosol)
   Genes: 1159614.3.1425_17.peg
   MetaNetX MNXR95452

7. Adenylate Cyclase (ADNCYC), EC 4.6.1.1
   ATP -> 3,5-cyclic AMP(1-) + Diphosphate  (cytosol)
   Genes: (UQ1_RS0118055 or UQ1_RS0103360 or WP_004388425.1) or (UQ1_RS0103360 or UQ1_RS0118055 or WP_004388425.1)
   Rhea 15392; KEGG R00089; MetaNetX MNXR95444

8. 3, 5-Cyclic-Nucleotide Phosphodiesterase (PDE1), EC 3.1.4.17, 3.1.4.53
   3,5-cyclic AMP(1-) + Water -> AMP + proton  (cytosol)
   Genes: UQ1_RS0117995
   Rhea 25280; KEGG R00191; MetaNetX MNXR95886

9. AMP nucleosidase (AMPN), EC 3.2.2.4
   AMP + Water -> Adenine + alpha-D-Ribose 5-phosphate  (cytosol)
   Genes: CsakCS931_RS03335 or UQ1_RS0114035
   MetaNetX MNXR68363

10. Purine-Nucleoside Phosphorylase (Adenosine) (PUNP1), EC 2.4.2.1
   Adenosine + hydrogenphosphate <-> Adenine + alpha-D-Ribose 1-phosphate  (cytosol)
   Genes: UQ1_RS0104630 or deoD
   Rhea 27645; KEGG R01561; MetaNetX MNXR103343

11. Purine-Nucleoside Phosphorylase (Xanthosine) (PUNP7), EC 2.4.2.-, 2.4.2.1
   hydrogenphosphate + xanthosine <-> alpha-D-Ribose 1-phosphate + Xanthine  (cytosol)
   Genes: UQ1_RS0104630 or deoD
   Rhea 27641; KEGG R02297; MetaNetX MNXR103349

12. Ap4A hydrolase (AP4AH), EC 3.6.1.41
   P(1),P(4)-bis(5-adenosyl) tetraphosphate(4-) + Water -> 2 ADP + 2 proton  (cytosol)
   Genes: UQ1_RS0104265
   MetaNetX MNXR734

13. 3, 5-Bisphosphate Nucleotidase (BPNT), EC 3.1.3.7, 3.1.3.97
   Water + adenosine 3,5-bismonophosphate(4-) -> AMP + hydrogenphosphate  (cytosol)
   Genes: UQ1_RS0118685
   Rhea 10043; KEGG R00188; MetaNetX MNXR96321

14. 3,5-Cyclic-nucleotide 5-nucleotidohydrolase (CNNH)
   3,5-Cyclic nucleotide + Water <-> Nucleoside 5-phosphate  (cytosol)
   Genes: UQ1_RS0117995

15. ATPcytidine 5-Phosphotransferase (CYTDK1), EC 2.7.1.213, 2.7.1.48
   ATP + Cytidine -> ADP + CMP + proton  (cytosol)
   Genes: UQ1_RS0114345 or udk
   Rhea 24677; KEGG R00513; MetaNetX MNXR97041

16. cytidine kinase (GTP) (CYTDK2), EC 2.7.1.213, 2.7.1.48
   Cytidine + GTP -> CMP + GDP + proton  (cytosol)
   Genes: UQ1_RS0114345 or udk
   Rhea 28165; KEGG R00517; MetaNetX MNXR97042

17. Cytidylate Kinase (CMP) (CYTK1), EC 2.7.4.14, 2.7.4.25
   ATP + CMP <-> ADP + CDP  (cytosol)
   Genes: UQ1_RS0109055 or cmk
   Rhea 11603; KEGG R00512; MetaNetX MNXR97047

18. adenylate kinase (CTP) (ADK5)
   AMP + CTP <-> ADP + CDP  (cytosol)
   Genes: 1159614.3.1425_17.peg

19. Nucleoside-Diphosphate Kinase (ATP:CDP) (NDPK3), EC 2.7.4.6
   ATP + CDP <-> ADP + CTP  (cytosol)
   Genes: UQ1_RS0116370 or ndk
   Rhea 25240; KEGG R00570; MetaNetX MNXR101936

20. dCTP deaminase (DCTPD2), EC 3.5.4.13
   CTP + Water + proton -> Ammonium + UTP  (cytosol)
   Genes: UQ1_RS0114340 or dcd
   MetaNetX MNXR82167

21. CTP Synthase (NH3) (CTPS1), EC 6.3.4.2
   ATP + Ammonium + UTP -> ADP + CTP + 2 proton + hydrogenphosphate  (cytosol)
   Genes: (UQ1_RS0110050 or UQ1_RS0117350) or (UQ1_RS0120540 or CsakCS931_RS15190)
   Rhea 16600; KEGG R00571; MetaNetX MNXR96944

22. ribonucleoside-triphosphate reductase (CTP) (RNTR3), EC 1.17.4.2
   CTP + Reduced thioredoxin -> dCTP + Water + Oxidized thioredoxin  (cytosol)
   Genes: UQ1_RS0118470
   KEGG R02022; MetaNetX MNXR104076

23. adenylate kinase (dCTP) (ADK8)
   AMP + dCTP <-> ADP + dCDP  (cytosol)
   Genes: 1159614.3.1425_17.peg

24. Cytidylate Kinase (dCMP) (CYTK2), EC 2.7.4.13, 2.7.4.14, 2.7.4.25
   ATP + dCMP <-> ADP + dCDP  (cytosol)
   Genes: cmk or UQ1_RS0109055
   Rhea 25097; KEGG R01665; MetaNetX MNXR97053

25. Nucleoside-Diphosphate Kinase (ATP:dCDP) (NDPK7), EC 2.7.4.6
   ATP + dCDP <-> ADP + dCTP  (cytosol)
   Genes: UQ1_RS0116370 or ndk
   Rhea 27681; KEGG R02326; MetaNetX MNXR101939

26. dCTP deaminase (DCTPD), EC 3.5.4.13
   dCTP + Water + proton -> dUTP + Ammonium  (cytosol)
   Genes: dcd or UQ1_RS0114340
   Rhea 22683; KEGG R02325; MetaNetX MNXR97201

27. adenylate kinase (dUTP) (ADK11)
   AMP + dUTP <-> ADP + dUDP  (cytosol)
   Genes: 1159614.3.1425_17.peg

28. Nucleoside-Diphosphate Kinase (ATP:dUDP) (NDPK6), EC 2.7.4.6
   ATP + dUDP <-> ADP + dUTP  (cytosol)
   Genes: UQ1_RS0116370 or ndk
   Rhea 28585; KEGG R02331; MetaNetX MNXR101938

29. ATP:dUMP Phosphotransferase (URIDK3), EC 3.2.1.18
   ATP + dUMP <-> ADP + dUDP  (cytosol)
   Genes: gmk or UQ1_RS0101390
   MetaNetX MNXR70065

30. UTPcytidine 5-phosphotransferase (CYTDK4), EC 2.7.1.48
   Cytidine + UTP -> CMP + proton + UDP  (cytosol)
   Genes: UQ1_RS0114345 or udk
   MetaNetX MNXR73672

31. Nucleoside-Diphosphate Kinase (ATP:UDP) (NDPK2), EC 2.7.4.6
   ATP + UDP <-> ADP + UTP  (cytosol)
   Genes: 1159614.3.3245_16.peg
   Rhea 25101; KEGG R00156; MetaNetX MNXR101935

32. ribonucleoside-triphosphate reductase (UTP) (RNTR4), EC 1.17.4.2
   Reduced thioredoxin + UTP -> dUTP + Water + Oxidized thioredoxin  (cytosol)
   Genes: UQ1_RS0118470
   KEGG R02023; MetaNetX MNXR104079

33. Uridine triphosphate:AMP phosphotransferase (UTPATPT), EC 2.7.4.10
   AMP + UTP <-> ADP + UDP  (cytosol)
   Genes: 1159614.3.1425_17.peg
   MetaNetX MNXR73615

34. Ribonucleoside-Diphosphate Reductase (CDP) (RNDR3), EC 1.17.4.1
   CDP + Reduced thioredoxin -> dCDP + Water + Oxidized thioredoxin  (cytosol)
   Genes: UQ1_RS0114895 or (UQ1_RS0117020 and UQ1_RS0117025 and UQ1_RS0117015) or UQ1_RS0114890
   KEGG R02024; MetaNetX MNXR104064

35. Deoxyuridine Kinase (ATP:Deoxyuridine) (DURIK1), EC 2.7.1.145, 2.7.1.21
   ATP + Deoxyuridine -> ADP + dUMP + proton  (cytosol)
   Genes: (UQ1_RS0112600 or tdk) or cysC
   Rhea 28209; KEGG R02099; MetaNetX MNXR97817

36. Thymidylate Synthase (TMDS), EC 2.1.1.45
   dUMP + 5,10-Methylenetetrahydrofolate -> 7,8-Dihydrofolate + dTMP  (cytosol)
   Genes: 1159614.3.3464_20.peg
   KEGG R02101; MetaNetX MNXR104889

37. DTMP Kinase (DTMPK), EC 2.7.4.12, 2.7.4.13, 2.7.4.9
   ATP + dTMP -> ADP + dTDP  (cytosol)
   Genes: UQ1_RS0109795 or WP_007888922.1
   Rhea 13520; KEGG R02094; MetaNetX MNXR97804

38. adenylate kinase (dTTP) (ADK10)
   AMP + dTTP <-> ADP + dTDP  (cytosol)
   Genes: 1159614.3.1425_17.peg

39. Nucleoside-Diphosphate Kinase (ATP:dTDP) (NDPK4), EC 2.7.4.6
   ATP + dTDP <-> ADP + dTTP  (cytosol)
   Genes: UQ1_RS0116370 or ndk
   Rhea 27685; KEGG R02093; MetaNetX MNXR101937

40. Deoxyuridine Phosphorylase (DURIPP), EC 2.4.2.1, 2.4.2.2, 2.4.2.3, 2.4.2.4
   Deoxyuridine + hydrogenphosphate <-> 2-Deoxy-D-ribose 1-phosphate + uracil  (cytosol)
   Genes: UQ1_RS0104630 or deoD
   Rhea 22827; KEGG R02484; MetaNetX MNXR97818

41. guanosine-5-triphosphate,3-diphosphate diphosphatase (GTPDPDP), EC 3.6.1.40
   Guanosine 3-diphosphate 5-triphosphate + Water -> proton + hydrogenphosphate + Guanosine 3,5-bis(diphosphate)  (cytosol)
   Genes: UQ1_RS0103480 or gppA
   MetaNetX MNXR69191

42. guanosine-3,5-bis(diphosphate) 3-diphosphatase (PPGPPDP), EC 3.1.7.2
   Water + Guanosine 3,5-bis(diphosphate) -> GDP + Diphosphate  (cytosol)
   Genes: UQ1_RS0101380
   MetaNetX MNXR69771

43. hypoxanthine dehydrogenase (HXAND), EC 1.17.1.4
   Water + Hypoxanthine + Nicotinamide adenine dinucleotide -> proton + Nicotinamide adenine dinucleotide - reduced + Xanthine  (cytosol)
   Genes: UQ1_RS0101675
   Rhea 24673; KEGG R01768; MetaNetX MNXR100747

44. Nucleoside-Diphosphate Kinase (ATP:GDP) (NDPK1), EC 2.7.4.6
   ATP + GDP <-> ADP + GTP  (cytosol)
   Genes: UQ1_RS0116370 or ndk
   Rhea 27689; KEGG R00330; MetaNetX MNXR96119

45. Nucleoside-Diphosphate Kinase (ATP:DIDP) (NDPK10), EC 2.7.4.6
   ATP + dIDP <-> ADP + dITP(4-)  (cytosol)
   Genes: ndk
   Rhea 30942; KEGG R03530; MetaNetX MNXR101934

46. ATP:nucleoside-phosphate phosphotransferase (NPPH)
   ATP + Nucleoside phosphate <-> ADP + Nucleoside diphosphate  (cytosol)
   Genes: UQ1_RS0101390 or gmk

47. 5-Nucleotidase (AMP) (NTD7), EC 3.1.3.5
   AMP + Water -> Adenosine + hydrogenphosphate  (cytosol)
   Genes: UQ1_RS0107390
   Rhea 29378; KEGG R00183; MetaNetX MNXR102037

48. Adenosine Kinase (ADNK1), EC 2.7.1.20, 2.7.1.74
   Adenosine + ATP -> ADP + AMP + proton  (cytosol)
   Genes: UQ1_RS0104020 or coaE
   Rhea 20827; KEGG R00185; MetaNetX MNXR95456

49. 3, 5-Cyclic-Nucleotide Phosphodiesterase (PDE4), EC 3.1.4.17, 3.1.4.35
   3,5-cyclic GMP(1-) + Water -> GMP + proton  (cytosol)
   Genes: UQ1_RS0117995
   Rhea 16960; KEGG R01234; MetaNetX MNXR100078

50. Guanylate Kinase (GMP:ATP) (GK1), EC 2.7.4.8
   ATP + GMP <-> ADP + GDP  (cytosol)
   Genes: (UQ1_RS0101390 or gmk) or (gmk or UQ1_RS0101390)
   Rhea 20783; KEGG R00332; MetaNetX MNXR100144

51. guanylate kinase (GMPdATP) (GK2), EC 2.7.4.8
   dATP + GMP <-> dADP + GDP  (cytosol)
   Genes: UQ1_RS0101390 or gmk
   MetaNetX MNXR69139

52. adenylate kinase (dATP) (ADK7)
   AMP + dATP <-> ADP + dADP  (cytosol)
   Genes: 1159614.3.1425_17.peg

53. Nucleoside-Diphosphate Kinase (ATP:dADP) (NDPK8), EC 2.7.4.6
   ATP + dADP <-> ADP + dATP  (cytosol)
   Genes: UQ1_RS0116370 or ndk
   Rhea 27677; KEGG R01137; MetaNetX MNXR101940

54. ATP:AMP Phosphotransferase Ec:2.7.4.11 (r0345)
   ATP + dAMP(2-) <-> ADP + dADP  (cytosol)
   Genes: UQ1_RS0107355 or adk
   MetaNetX MNXR68634

55. GMP Reductase (GMPR), EC 1.7.1.7
   GMP + 2 proton + Nicotinamide adenine dinucleotide phosphate - reduced -> IMP + Nicotinamide adenine dinucleotide phosphate + Ammonium  (cytosol)
   Genes: 1159614.3.748.peg
   Rhea 17188; KEGG R01134; MetaNetX MNXR100382

56. Adenylosuccinate Synthase (ADSS), EC 6.3.4.4
   L-aspartate + GTP + IMP -> N6-(1,2-Dicarboxyethyl)-AMP + GDP + 2 proton + hydrogenphosphate  (cytosol)
   Genes: 1159614.3.3735.peg
   Rhea 15756; KEGG R01135; MetaNetX MNXR95495

57. IMP Dehydrogenase (IMPD), EC 1.1.1.205
   Water + IMP + Nicotinamide adenine dinucleotide -> proton + Nicotinamide adenine dinucleotide - reduced + Xanthosine 5-phosphate  (cytosol)
   Genes: 1159614.3.3231_19.peg
   Rhea 11711; KEGG R01130; MetaNetX MNXR100830

58. GMP Synthase (GMPS2), EC 6.3.5.2
   ATP + L-glutamine + Water + Xanthosine 5-phosphate -> AMP + L-glutamate + GMP + 2 proton + Diphosphate  (cytosol)
   Genes: 1159614.3.3232_17.peg
   Rhea 11683; KEGG R01231; MetaNetX MNXR100384

59. 5-Nucleotidase (GMP) (NTD9), EC 3.1.3.5
   GMP + Water -> Guanosine + hydrogenphosphate  (cytosol)
   Genes: UQ1_RS0107390
   Rhea 27717; KEGG R01227; MetaNetX MNXR100381

60. guanosine kinase (GSNK), EC 2.7.1.73
   ATP + Guanosine -> ADP + GMP + proton  (cytosol)
   Genes: UQ1_RS0107380
   MetaNetX MNXR2817

61. Guanosine Aminohydrolase (r1384), EC 3.5.4.15
   Guanosine + Water + proton <-> Ammonium + xanthosine  (cytosol)
   Genes: UQ1_RS0114170
   KEGG R02145; MetaNetX MNXR105466

62. 5-Nucleotidase (XMP) (NTD10), EC 3.1.3.5
   Water + Xanthosine 5-phosphate -> hydrogenphosphate + xanthosine  (cytosol)
   Genes: UQ1_RS0107390
   Rhea 28533; KEGG R02719; MetaNetX MNXR102029

63. Ribonucleoside-Diphosphate Reductase (ADP) (RNDR1), EC 1.17.4.1
   ADP + Reduced thioredoxin -> dADP + Water + Oxidized thioredoxin  (cytosol)
   Genes: UQ1_RS0114895 or (UQ1_RS0117015 and UQ1_RS0117020 and UQ1_RS0117025) or UQ1_RS0114890
   KEGG R02017; MetaNetX MNXR104060

64. Ribonucleoside-Diphosphate Reductase (GDP) (RNDR2), EC 1.17.4.1
   GDP + Reduced thioredoxin -> dGDP + Water + Oxidized thioredoxin  (cytosol)
   Genes: UQ1_RS0114895 or (UQ1_RS0117015 and UQ1_RS0117020 and UQ1_RS0117025) or UQ1_RS0114890
   KEGG R02019; MetaNetX MNXR104062

65. adenylate kinase (dGTP) (ADK9)
   AMP + dGTP <-> ADP + dGDP  (cytosol)
   Genes: 1159614.3.1425_17.peg

66. Deoxyguanylate Kinase (dGMP:ATP) (DGK1), EC 2.7.4.12, 2.7.4.13, 2.7.4.8
   ATP + dGMP <-> ADP + dGDP  (cytosol)
   Genes: (gmk or UQ1_RS0101390) or (UQ1_RS0101390 or gmk)
   Rhea 12700; KEGG R02090; MetaNetX MNXR97320

67. Nucleoside-Diphosphate Kinase (ATP:dGDP) (NDPK5), EC 2.7.4.6
   ATP + dGDP <-> ADP + dGTP  (cytosol)
   Genes: UQ1_RS0116370 or ndk
   Rhea 27693; KEGG R01857; MetaNetX MNXR96118

68. Nucleoside triphosphate tripolyhydrolase (NTPTP1), EC 3.1.5.1
   dGTP + Water -> Deoxyguanosine + triphosphate(5-)  (cytosol)
   Genes: dgt
   MetaNetX MNXR69563

69. ATP:Deoxyguanosine 5-Phosphotransferase (r0456), EC 2.7.1.113
   ATP + Deoxyguanosine -> ADP + dGMP + proton  (cytosol)
   Genes: (UQ1_RS0102160 and UQ1_RS0102160) or UQ1_RS0102160
   MetaNetX MNXR1527

70. 5-Nucleotidase (dGMP) (NTD8), EC 3.1.3.5, 3.1.3.89
   dGMP + Water -> Deoxyguanosine + hydrogenphosphate  (cytosol)
   Genes: UQ1_RS0107390
   Rhea 29382; KEGG R01968; MetaNetX MNXR102038

71. adenylate kinase (Inorganic triphosphate) (ADK2), EC 2.7.4.3
   AMP + triphosphate(5-) <-> ADP + Diphosphate  (cytosol)
   Genes: UQ1_RS0107355 or adk
   MetaNetX MNXR480

72. Ribonucleoside-Diphosphate Reductase (UDP) (RNDR4), EC 1.17.4.1
   Reduced thioredoxin + UDP -> dUDP + Water + Oxidized thioredoxin  (cytosol)
   Genes: UQ1_RS0114895 or (UQ1_RS0117020 and UQ1_RS0117025 and UQ1_RS0117015) or UQ1_RS0114890
   KEGG R02018; MetaNetX MNXR104066

73. ribonucleoside-triphosphate reductase (ATP) (RNTR1), EC 1.17.4.2
   ATP + Reduced thioredoxin -> dATP + Water + Oxidized thioredoxin  (cytosol)
   Genes: UQ1_RS0118470
   KEGG R02014; MetaNetX MNXR104070

74. ribonucleoside-triphosphate reductase (GTP) (RNTR2), EC 1.17.4.2
   GTP + Reduced thioredoxin -> dGTP + Water + Oxidized thioredoxin  (cytosol)
   Genes: UQ1_RS0118470
   KEGG R02020; MetaNetX MNXR104073

75. Sulfate Adenylyltransferase (SADT), EC 2.7.7.4
   ATP + proton + sulfate -> 5-adenylyl sulfate(2-) + Diphosphate  (cytosol)
   Genes: 1159614.3.3415_9.peg or 1159614.3.3416_10.peg
   KEGG R00529; MetaNetX MNXR104240

76. Adenylyl-Sulfate Kinase (ADSK), EC 2.7.1.25
   5-adenylyl sulfate(2-) + ATP -> ADP + proton + Phosphoadenosine phosphosulfate  (cytosol)
   Genes: 1159614.3.3414.peg
   Rhea 24155; KEGG R00509; MetaNetX MNXR95159

77. Thymidine Kinase (ATP:Thymidine) (TMDK1), EC 2.7.1.145, 2.7.1.21
   ATP + Thymidine -> ADP + dTMP + proton  (cytosol)
   Genes: (tdk or UQ1_RS0112600) or cysC
   KEGG R01567; MetaNetX MNXR104885

78. UMP Kinase (UMPK), EC 2.7.4.14, 2.7.4.22, 2.7.4.4
   ATP + UMP <-> ADP + UDP  (cytosol)
   Genes: (adk or UQ1_RS0107355) or (gmk or UQ1_RS0101390)
   KEGG R00158; MetaNetX MNXR105118

79. ITPcytidine 5-phosphotransferase (CYTDK3), EC 2.7.4.14
   Cytidine + ITP(3-) -> CMP + proton + IDP(3-)  (cytosol)
   Genes: cmk or UQ1_RS0109055
   MetaNetX MNXR73711

80. Nucleoside-Diphosphate Kinase (ATP:IDP) (NDPK9), EC 2.7.4.6
   ATP + IDP(3-) <-> ADP + ITP(3-)  (cytosol)
   Genes: UQ1_RS0116370 or ndk
   Rhea 30350; KEGG R00722; MetaNetX MNXR101941

81. Deoxyadenosine Deaminase (DADA), EC 3.5.4.4
   2-deoxyadenosine + Water + proton -> Deoxyinosine + Ammonium  (cytosol)
   Genes: UQ1_RS0110890 or WP_007867511.1
   Rhea 28193; KEGG R02556; MetaNetX MNXR97076

82. Deoxyadenosine Kinase (DADNK), EC 2.7.1.145, 2.7.1.74, 2.7.1.76
   ATP + 2-deoxyadenosine -> ADP + dAMP(2-) + proton  (cytosol)
   Genes: UQ1_RS0102160 and UQ1_RS0102160
   Rhea 23455; KEGG R02089; MetaNetX MNXR97079

83. 5-Nucleotidase (dAMP) (NTD6), EC 3.1.3.5, 3.1.3.89
   dAMP(2-) + Water -> 2-deoxyadenosine + hydrogenphosphate  (cytosol)
   Genes: UQ1_RS0107390
   Rhea 29374; KEGG R02088; MetaNetX MNXR102036